One subsystem of AGORA2 Corynebacterium matruchotii ATCC 14266, a genome-scale metabolic model of Corynebacterium matruchotii ATCC 14266, version 2.01: 7 reactions and 6 genes.

1. hydroxyethylthiazole kinase, EC 2.7.1.50
   4-Methyl-5-(2-hydroxyethyl)-thiazole + ATP => 4-Methyl-5-(2-phosphoethyl)-thiazole + ADP + H+  (cytosol)
   Genes: thiM
   MetaNetX MNXR2946

2. thiamine-phosphate diphosphorylase, EC 2.5.1.3
   2-Methyl-4-amino-5-hydroxymethylpyrimidine diphosphate + 4-Methyl-5-(2-phosphoethyl)-thiazole + H+ => Diphosphate + Thiamin monophosphate  (cytosol)
   Genes: HMPREF0299_RS06050
   MetaNetX MNXR55960

3. thiamine-phosphate kinase, EC 2.7.4.16
   ATP + Thiamin monophosphate => ADP + Thiamine diphosphate  (cytosol)
   Genes: HMPREF0299_RS10530

4. hydroxymethylpyrimidine kinase (ATP), EC 2.7.1.49
   4-Amino-5-hydroxymethyl-2-methylpyrimidine + ATP => 4-Amino-2-methyl-5-phosphomethylpyrimidine + ADP + H+  (cytosol)
   Genes: HMPREF0299_RS01695
   MetaNetX MNXR2985

5. phosphomethylpyrimidine kinase, EC 2.7.4.7
   4-Amino-2-methyl-5-phosphomethylpyrimidine + ATP => 2-Methyl-4-amino-5-hydroxymethylpyrimidine diphosphate + ADP  (cytosol)
   Genes: HMPREF0299_RS01695
   MetaNetX MNXR69768

6. thiazole phosphate synthesis
   ATP + L-cysteine + 1-deoxy-D-xylulose 5-phosphate + L-tyrosine => 4-Hydroxy-benzyl alcohol + 4-Methyl-5-(2-phosphoethyl)-thiazole + L-alanine + AMP + CO2 + H2O + H+ + Diphosphate  (cytosol)
   Genes: (HMPREF0299_RS00355 or HMPREF0299_RS11015) and unknown genes
   MetaNetX MNXR69971

7. Thiamin Pyrophosphokinase (Ec 2.7.6.2)
   ATP + Thiamin => AMP + H+ + Thiamine diphosphate  (cytosol)
   KEGG R00619; MetaNetX MNXR104886

Subsystem: Thiamine metabolism